Transport, Endoplasmic Reticular in an organism or community that the file does not name
Subsystem of Automatically generated model for Zebrafish-Brain-dko - Zebrafish-Brain-dko (SimonLammmm/ad-pd-retinoid), a genome-scale metabolic model of an organism or community that the file does not name. It holds 4 reactions.
The model file names no subsystems; reactions are grouped by the subsystem or pathway that their identifiers have in BiGG, VMH, KEGG or MetaCyc, so a group may be only a fragment of its pathway.

reaction | equation | compartment | EC | gene rule | PMID
acetyl-coa transport | Acetyl-CoA [cytoplasm] <-> Acetyl-CoA [endoplasmic reticulum lumen] | several | - | - | -
AMP/ATP transporter, endoplasmic reticulum | ATP [cytoplasm] + AMP [endoplasmic reticulum lumen] <-> ATP [endoplasmic reticulum lumen] + AMP [cytoplasm] | several | - | - | -
Diphosphate transporter, endoplasmic reticulum | Diphosphate [cytoplasm] <-> Diphosphate [endoplasmic reticulum lumen] | several | - | - | -
phosphatidylethanolamine scramblase | Phosphatidylethanolamine [cytoplasm] <-> Phosphatidylethanolamine [endoplasmic reticulum membrane] | several | - | - | -